Bacteroides_SEED_model (zimmmermann-kogadeeva-group/GEMsembler), a genome-scale metabolic model of an organism or community that the file does not name: subsystems with one or two reactions
The model file names no subsystems; reactions are grouped by the subsystem or pathway that their identifiers have in BiGG, VMH, KEGG or MetaCyc, so a group may be only a fragment of its pathway.

methylglyoxal degradation VI
- NAD + (R)-1,2-Propanediol <=> NADH + H+ + D-Lactaldehyde in the cytosol_0. Propane 1 2 diol NAD plus oxidoreductase (EC 1.1.1.77), encoded by WP_008662885.1.

S-adenosyl-L-methionine cycle I
- S-Ribosylhomocysteine => Homocysteine + 4-5-dihydroxy-2-3-pentanedione in the cytosol_0. S ribosylhomocysteine lyase (EC 4.4.1.21), encoded by WP_005830754.1.

superpathway of purines degradation in plants
- H2O + H+ + Guanosine <=> NH3 + Xanthosine in the cytosol_0. Guanosine aminohydrolase (EC 3.5.4.15), encoded by WP_005831422.1.

superpathway of (Kdo)2-lipid A biosynthesis
- D-Arabinose5-phosphate <=> D-Ribulose5-phosphate in the cytosol_0. D arabinose 5 phosphate aldose ketose isomerase (EC 5.3.1.13), encoded by WP_005823932.1.

Ethylbenzene degradation
- H2O + 2-Hydroxy-6-oxo-octa-2,4-dienoate <=> H+ + Propionate + Oxopent-4-enoate in the cytosol_0. 2-Hydroxy-6-oxo-octa-2,4-dienoate acylhydrolase (EC 3.7.1.-), encoded by WP_005829394.1.

Selenocompound metabolism
- ATP + Selenate <=> PPi + H+ + Adenylylselenate in the cytosol_0. ATP selenate adenylyltransferase (EC 2.7.7.4), encoded by WP_005828199.1 or WP_005829500.1.

Biosynthesis of 12-, 14- and 16-membered macrolides
- dTDP-D-desosamine + 10-Deoxymethynolide <=> dTDP + YC-17 in the cytosol_0. dTDP 3 dimethylamino 3 4 6 trideoxy alpha D glucopyranose 10 deoxymethynolide 3 dimethylamino 4 6 dideoxy alpha D glucosyltransferase (EC 2.4.1.277), encoded by WP_005824991.1.
- dTDP-D-desosamine + Narbonolide <=> dTDP + Narbomycin in the cytosol_0. dTDP 3 dimethylamino 3 4 6 trideoxy alpha D glucopyranose narbonolide 3 dimethylamino 4 6 dideoxy alpha D glucosyltransferase (EC 2.4.1.277), encoded by WP_005824991.1.

2-deoxy-D-glucose 6-phosphate degradation
- NAD + 2-Deoxy-D-gluconate <=> NADH + H+ + 3-Dehydro-2-deoxy-D-gluconate in the cytosol_0. 2-deoxy-D-gluconate 3-dehydrogenase (EC 1.1.1.125), encoded by WP_005831048.1.

spermine and spermidine degradation I
- Acetyl-CoA + Spermidine => CoA + H+ + N1-Acetylspermidine in the cytosol_0. Spermidine acetyltransferase (EC 2.3.1.57), encoded by WP_005824666.1.

pyruvate fermentation to opines
- H2O + NAD + beta-Alanopine <=> NADH + Pyruvate + H+ + beta-Alanine in the cytosol_0. N D 1 carboxyethyl beta alanine NAD plus oxidoreductase beta alanine forming (EC 1.5.1.26), encoded by WP_005827102.1 or WP_225982715.1.

Carbon fixation pathways in prokaryotes
- (3S)-Citryl-CoA <=> Acetyl-CoA + Oxaloacetate + H+ in the cytosol_0. 3S citryl CoA oxaloacetate lyase acetyl CoA forming (EC 4.1.3.34), encoded by WP_005824168.1.
- Fumarate + FADH2 => FAD + Succinate + H+ in the cytosol_0. Succinate:(acceptor) oxidoreductase (EC 1.3.99.1), encoded by WP_005830925.1 and unknown gene and WP_005830924.1.

L-proline biosynthesis II (from arginine)
- H2O + 2 H+ + Citrulline <=> CO2 + NH3 + Ornithine in the cytosol_0. L-Citrulline N5-carbamoyldihydrolase (EC 3.5.1.20), encoded by WP_005825365.1 or WP_005829400.1.

poly(ribitol phosphate) wall teichoic acid biosynthesis I (B. subtilis)
- UDP-N-acetyl-D-mannosamine + Undecaprenyl diphospho N-acetyl-glucosamine <=> UDP + N-Acetyl-beta-D-mannosaminyl-1,4-N-acetyl-D- glucosaminyldiphosphoundecaprenol in the cytosol_0. UDP N acetyl D mannosamine N acetyl beta D glucosaminyldiphosphoundecaprenol beta 1 4 N acetylmannosaminyltransferase (EC 2.4.1.187), encoded by WP_005827970.1.

fructan biosynthesis
- 2 Sucrose <=> D-Glucose + 1F-beta-D-Fructosylsucrose in the cytosol_0. sucrose sucrose 1 beta D fructosyltransferase (EC 2.4.1.99), encoded by WP_005829296.1.

Steroid hormone biosynthesis
- H2O + Dehydroepiandrosterone sulfate <=> Sulfate + H+ + DHA in the cytosol_0. 3beta-Hydroxyandrost-5-en-17-one 3-sulfate sulfohydrolase (EC 3.1.6.2), encoded by WP_005829653.1.

citrate lyase activation
- ATP + Dephospho-CoA <=> Adenine + 2'-(5''-triphosphoribosyl)-3'-dephospho-CoA in the cytosol_0. ATP 3 dephospho CoA 5 triphosphoribosyltransferase (EC 2.4.2.52, 2.7.8.25), encoded by WP_005830723.1.

Clavulanic acid biosynthesis
- L-Arginine + Glyceraldehyde3-phosphate <=> Phosphate + H+ + L-N2-(2-Carboxyethyl)arginine in the cytosol_0. rxn03762 (EC 2.5.1.66), encoded by WP_005826979.1.

1,3-propanediol biosynthesis (engineered)
- D-Glucose [extracellular_0] + H+ [extracellular_0] <=> D-Glucose [cytosol_0] + H+ [cytosol_0]. D-glucose transport in via proton symport, encoded by WP_005825389.1.

Ether lipid metabolism
- CMP + 2 H+ + Plasmenylethanolamine <=> CDPethanolamine + 1-Alkenyl-2-acylglycerol in the cytosol_0. rxn07261 (EC 2.7.8.1), encoded by WP_005830392.1.
- CDPethanolamine + 1-Alkyl-2-acylglycerol <=> CMP + 2 H+ + 1-Alkyl-2-acylglycerophosphoethanolamine in the cytosol_0. CDPethanolamine 1 alkyl 2 acylglycerol ethanolaminephosphotransferase (EC 2.7.8.1), encoded by WP_005830392.1.

Cyanoamino acid metabolism
- Formamide <=> H2O + HCN in the cytosol_0. formamide hydro lyase cyanide forming (EC 2.7.1.59, 4.2.1.66, 5.1.3.8), encoded by WP_005827433.1.
- (Z)-Phenylacetaldehyde oxime <=> H2O + Benzyl cyanide in the cytosol_0. (Z)-phenylacetaldehyde-oxime hydro-lyase (EC 4.99.1.7), encoded by WP_005823941.1.

Tyrosine metabolism
- S-Adenosyl-L-methionine + Tyramine <=> S-Adenosyl-homocysteine + H+ + N-Methyltyramine in the cytosol_0. S-Adenosyl-L-methionine:tyramine N-methyltransferase (EC 2.1.1.27), encoded by WP_008663405.1.

succinoglycan biosynthesis
- UDP-galactose + Undecaprenylphosphate <=> UMP + alpha-D-Galactosyl-diphosphoundecaprenol in the cytosol_0. UDP galactose:undecaprenyl-phosphate galactose phosphotransferase (EC 2.7.8.6), encoded by WP_229031900.1.

Indole alkaloid biosynthesis
- S-Adenosyl-L-methionine + 16-Methoxy-2,3-dihydro-3-hydroxytabersonine <=> S-Adenosyl-homocysteine + H+ + Deacetoxyvindoline in the cytosol_0. S Adenosyl L methionine 16 methoxy 2 3 dihydro 3 hydroxytabersonine N methyltransferase (EC 2.1.1.99), encoded by WP_034523185.1.

DDT degradation
- H2O + 6-Oxo-2-hydroxy-7-(4'-chlorophenyl)-3,8,8-trichloroocta-2E,4E,7E- trienoate <=> H+ + 2-(4'-Chlorophenyl)-3,3-dichloropropenoate + 2-Hydroxy-3-chloropenta-2,4-dienoate in the cytosol_0. rxn06905 (EC 3.7.1.-), encoded by WP_005829394.1.

superpathway of chorismate metabolism
- H2O + GTP => Formate + H+ + 7,8-Dihydroneopterin 3'-triphosphate in the cytosol_0. GTP 7,8-8,9-dihydrolase (EC 3.5.4.16), encoded by WP_005829983.1.
- 1-4-Dihydroxy-2-naphthoate + Farnesylfarnesylgeraniol => PPi + 2-Demethylmenaquinol 8 + CO2 in the cytosol_0. 1,4-dihydroxy-2-naphthoate octaprenyltransferase (EC 2.5.1.74), encoded by unknown gene.

choline-O-sulfate degradation
- H2O + Choline sulfate => Sulfate + H+ + Choline in the cytosol_0. Choline sulfate sulfohydrolase (EC 3.1.6.6), encoded by WP_005829653.1.

Phenylpropanoid biosynthesis
- H2O + beta-D-Glucosyl-2-coumarinate <=> D-Glucose + 2-Coumarinate in the cytosol_0. beta-D-Glucosyl-2-coumarinate glucohydrolase (EC 3.2.1.21), encoded by WP_005831673.1 or WP_005830440.1.

Nitrogen metabolism
- H2O + NAD + NH3 <=> NADH + 2 H+ + Hydroxylamine in the cytosol_0. ammonia NAD plus oxidoreductase (EC 1.7.1.10, 1.7.99.1), encoded by WP_034526125.1.
- 2 H2O + NH3 + 6 Cytochrome c3+ <=> 8 H+ + Nitrite + 6 Cytochrome c2+ in the cytosol_0. ammonia:ferricytochrome-c oxidoreductase (EC 1.7.2.2), encoded by WP_005831485.1.

rubber biosynthesis
- Isopentenyldiphosphate + Farnesyldiphosphate => PPi + H+ + trans,trans,cis-Geranylgeranyl diphosphate in the cytosol_0. Farnesyl diphosphate Isopentenyl diphosphate farnesyl cistransferase (EC 2.5.1.-), encoded by WP_005834753.1.

Lipid A-core biosynthesis (E. coli K-12)
- ADP-L-glycero-D-manno-heptose + kdo2-lipid a + 3 H+ => ADP + heptosyl-kdo2-lipidA in the cytosol_0. heptosyltransferase I (LPS core synthesis) (EC 2.4.-.-), encoded by unknown gene.
- ADP-L-glycero-D-manno-heptose + heptosyl-kdo2-lipidA <=> ADP + heptosyl-heptosyl-kdo2-lipidA in the cytosol_0. heptosyltransferase II (LPS core synthesis) (EC 2.-.-.-), encoded by WP_005825955.1.

sophoraflavanone G biosynthesis
- DMAPP + Leachianone G <=> PPi + H+ + Sophoraflavanone G in the cytosol_0. dimethylallyl-diphosphate:leachianone-G 2''-dimethylallyltransferase (EC 2.5.1.71), encoded by WP_005828843.1 or WP_005823716.1.
- DMAPP + Naringenin <=> PPi + H+ + Flavaprenin in the cytosol_0. dimethylallyl-diphosphate:naringenin 8-dimethylallyltransferase (EC 2.5.1.70), encoded by WP_034525322.1 or WP_005827044.1.

Glutathione metabolism
- H2O + Cys-Gly <=> Glycine + L-Cysteine in the cytosol_0. L cysteinylglycine dipeptidase (EC 3.4.11.1, 3.4.11.2, 3.4.11.23), encoded by WP_005828329.1 or WP_005825687.1.
- Oxidized glutathione + NADPH + H+ => NADP + 2 GSH in the cytosol_0. glutathione:NADP+ oxidoreductase (EC 1.6.4.2, 1.8.1.7), encoded by unknown gene.

heterolactic fermentation
- NAD + 6-Phospho-D-gluconate <=> NADH + CO2 + D-Ribulose5-phosphate in the cytosol_0. rxn11040 (EC 1.1.1.343, 1.1.1.44), encoded by WP_034523384.1.

superpathway of phospholipid biosynthesis II (plants)
- CTP + N-Methylethanolamine phosphate <=> PPi + CDP-N-methylethanolamine in the cytosol_0. CTP:N-methylethanolamine-phosphate cytidylyltransferase (EC 2.7.7.57), encoded by WP_005829961.1.

ATP biosynthesis
- ADP [cytosol_0] + Phosphate [cytosol_0] + 4 H+ [extracellular_0] <=> H2O [cytosol_0] + ATP [cytosol_0] + 3 H+ [cytosol_0]. F1 ATPase (EC 3.6.3.14, 7.1.2.2), encoded by WP_005829118.1 and unknown gene and WP_085929908.1 and unknown gene and WP_005829126.1 and WP_034523421.1 and WP_005829113.1 and WP_005829130.1 and unknown gene.

Biotin metabolism
- L-Alanine + H+ + Pimeloyl-CoA => CoA + CO2 + 8-Amino-7-oxononanoate in the cytosol_0. 6 Carboxyhexanoyl CoA L alanine C carboxyhexanoyltransferase decarboxylating (EC 2.3.1.47), encoded by WP_005831124.1.
- S-Adenosyl-L-methionine + 8-Amino-7-oxononanoate <=> 7-8-Diaminononanoate + S-Adenosyl-4-methylthio-2-oxobutanoate in the cytosol_0. S-Adenosyl-L-methionine:8-amino-7-oxononanoate aminotransferase (EC 2.6.1.62), encoded by WP_005831123.1.

D-Alanine metabolism
- L-Alanine <=> D-Alanine in the cytosol_0. alanine racemase (EC 5.1.1.1), encoded by WP_005823941.1.
- ATP + 2 D-Alanine => H+ + Ala-Ala + Phosphate + ADP in the cytosol_0. D-AlanineD-Alanine ligase (ADP-forming) (EC 6.3.2.4), encoded by unknown gene.

Dioxin degradation
- H2O + 2-Hydroxy-6-oxo-(2'-aminophenyl)-hexa-2,4-dienoate <=> H+ + Anthranilate + Oxopent-4-enoate in the cytosol_0. 2-Hydroxy-6-oxo-(2'-aminophenyl)-hexa-2,4-dienoate benzoylhydrolase (EC 3.7.1.-, 3.7.1.13), encoded by WP_005829394.1.

Penicillin and cephalosporin biosynthesis
- H2O + Penam <=> H+ + Penicilloic acid in the cytosol_0. Penicillin hydrolase (EC 3.5.2.6), encoded by WP_005827792.1.

Caprolactam degradation
- H2O + O2 + Cyclohexanamine <=> NH3 + H2O2 + Cyclohexanone in the cytosol_0. Cyclohexylamine:oxygen oxidoreductase (deaminating) (EC 1.4.3.12), encoded by WP_005825234.1.

superpathway of methylglyoxal degradation
- D-Lactate + Ubiquinone-8 => Pyruvate + Ubiquinol-8 in the cytosol_0. D-lactate dehydrogenase (EC 1.1.-.-, 1.1.2.4, 1.1.5.-), encoded by WP_005831522.1.

aerobic respiration I (cytochrome c)
- NADH + H+ + Ubiquinone-8 => NAD + Ubiquinol-8 in the cytosol_0. dihydronicotinamide adenine dinucleotide coenzyme Q reductase (EC 1.6.5.2, 1.6.5.3, 1.6.5.9), encoded by WP_005825516.1 or WP_034526071.1.
- Succinate + Ubiquinone-8 <=> Fumarate + Ubiquinol-8 in the cytosol_0. fumarate reductase complex ie FRD involved in anaerobic respiration repressed in aerobic respiration (EC 1.3.5.1, 1.3.99.1), encoded by WP_005830924.1 or (WP_005830925.1 and WP_005830924.1).

Xylene degradation
- H2O + 2-Hydroxy-6-oxo-7-methylocta-2,4-dienoate <=> H+ + Oxopent-4-enoate + Isobutyrate in the cytosol_0. 2-Hydroxy-6-oxo-7-methylocta-2,4-dienoate acylhydrolase (EC 3.7.1.-), encoded by WP_005829394.1.
- Acetate + H+ + Oxopent-4-enoate <=> H2O + 2-Hydroxy-6-oxo-hept-2,4-dienoate in the cytosol_0. 2-hydroxymuconic semi-aldehyde (m-xylene) (EC 3.7.1.-), encoded by WP_005829394.1.

lactose degradation II
- H2O + 3-Ketolactose <=> beta-D-Glucose + 3-Keto-beta-D-galactose in the cytosol_0. 3-Ketolactose galactohydrolase (EC 3.2.1.23), encoded by WP_005829798.1 or WP_229031903.1 or WP_005829426.1 or WP_005830298.1 or WP_005829800.1 or WP_034525340.1 or WP_005825033.1 or WP_005831635.1 or WP_005829645.1 or WP_005830490.1 or WP_005826340.1 or WP_005829796.1 or WP_005830604.1 or WP_005830268.1 or WP_005830482.1 or WP_005826042.1 or WP_005831615.1 or WP_005824823.1 or WP_005826156.1 or WP_005830133.1 or WP_005830295.1 or WP_005830169.1 or WP_005824424.1.

Carotenoid biosynthesis
- Violaxanthin <=> Neoxanthin in the cytosol_0. violaxanthin-neoxanthin isomerase (epoxide-opening) (EC 5.3.99.9), encoded by WP_005827407.1 or WP_005825796.1.
- 9'-cis-Neoxanthin <=> 9-cis-Violaxanthin in the cytosol_0. violaxanthin neoxanthin isomerase epoxide opening (EC 5.3.99.9), encoded by WP_005825796.1 or WP_005827407.1.

Fatty acid elongation
- H2O + Palmitoyl-CoA <=> CoA + H+ + Palmitate in the cytosol_0. Palmitoyl-CoA hydrolase (EC 3.1.2.2, 3.1.2.22), encoded by WP_005830048.1.

Glycerolipid metabolism
- ATP + Glycerol <=> ADP + H+ + Glycerol-3-phosphate in the cytosol_0. ATP:glycerol 3-phosphotransferase (EC 2.7.1.30), encoded by WP_005830250.1.

Zeatin biosynthesis
- ATP + DMAPP <=> PPi + H+ + Isopentenyl-ATP in the cytosol_0. 2-Isopentenyl-diphosphate:ATP delta2-isopentenyltransferase (EC 2.5.1.-, 2.5.1.112), encoded by WP_005824910.1.
- ADP + DMAPP <=> PPi + H+ + Isopentenyl-ADP in the cytosol_0. 2-Isopentenyl-diphosphate:ADP delta2-isopentenyltransferase (EC 2.5.1.-, 2.5.1.112), encoded by WP_005824910.1.

long-chain fatty acid activation
- ATP + CoA + ocdca => PPi + AMP + H+ + strcoa in the cytosol_0. acyl coenzyme A ligase (EC 6.2.1.3), encoded by WP_008664099.1 or WP_005828046.1 or WP_005827674.1 or WP_034525939.1 or WP_005830361.1.
- ATP + CoA + Myristic acid => PPi + AMP + H+ + Myristoyl-CoA in the cytosol_0. acyl coenzyme A ligase (EC 6.2.1.3), encoded by WP_008664099.1 or WP_005828046.1 or WP_034525939.1 or WP_005827674.1 or WP_005830361.1.

L-lysine biosynthesis V
- NADPH + H+ + N2-Acetyl-L-aminoadipyl-delta-phosphate => NADP + Phosphate + N2-Acetyl-L-aminoadipate semialdehyde in the cytosol_0. rxn04658 (EC 1.2.1.-), encoded by WP_005824925.1.

Sesquiterpenoid and triterpenoid biosynthesis
- Farnesyldiphosphate <=> PPi + H+ + alpha-Farnesene in the cytosol_0. 2E 6E farnesyl diphosphate lyase 3E 6E alpha farnesene forming (EC 4.2.3.46), encoded by WP_005827187.1.

trehalose biosynthesis I
- UDP-glucose + D-glucose-6-phosphate <=> UDP + Trehalose 6-phosphate in the cytosol_0. UDPglucose:D-glucose-6-phosphate 1-alpha-D-glucosyltransferase (EC 2.4.1.15), encoded by WP_005825504.1.

sedoheptulose bisphosphate bypass
- ATP + Sedoheptulose7-phosphate <=> ADP + H+ + Sedoheptulose 1,7-bisphosphate in the cytosol_0. ATP:Sedoheptulose 7-phosphate 1-phosphotransferase (EC 2.7.1.11), encoded by WP_005825800.1 or WP_005827137.1 or WP_005833813.1.

Glycosphingolipid biosynthesis - ganglio series
- H2O + GM1 <=> Galactose + GM2 in the cytosol_0. D Galactosyl N acetyl D galactosaminyl N acetylneuraminyl D galactosyl D glucosylceramide galactohydrolase (EC 3.2.1.23), encoded by WP_034525340.1 or WP_005830298.1 or WP_005829800.1 or WP_005829798.1 or WP_229031903.1 or WP_005829426.1 or WP_005829645.1 or WP_005826340.1 or WP_005830490.1 or WP_005825033.1 or WP_005831635.1 or WP_005830482.1 or WP_005830268.1 or WP_005831615.1 or WP_005826042.1 or WP_005829796.1 or WP_005830604.1 or WP_005830169.1 or WP_005830295.1 or WP_005830133.1 or WP_005826156.1 or WP_005824424.1 or WP_005824823.1.

pentose phosphate pathway (oxidative branch) I
- NADP + D-glucose-6-phosphate <=> NADPH + H+ + 6-phospho-D-glucono-1-5-lactone in the cytosol_0. D glucose 6 phosphate NADP plus 1 oxidoreductase (EC 1.1.1.363, 1.1.1.49), encoded by WP_034525610.1.

Monoterpenoid biosynthesis
- H2O + Geranyldiphosphate <=> PPi + H+ + Linalool in the cytosol_0. geranyl-diphosphate diphosphate-lyase [(3R)-linalool-forming] (EC 4.2.3.26), encoded by WP_005654459.1 or WP_005830204.1.

2'-deoxymugineic acid phytosiderophore biosynthesis
- 3 S-Adenosyl-L-methionine <=> 4 H+ + 3 5-Methylthioadenosine + Nicotianamine in the cytosol_0. S adenosyl L methionine S adenosyl L methionine 3 amino 3 carboxypropyltransferase (EC 2.5.1.43), encoded by WP_008663985.1 or WP_005830963.1.

L-leucine degradation I
- NAD + 4MOP + CoA => Isovaleryl-CoA + CO2 + NADH in the cytosol_0. 4 methyl 2 oxopentanoate NAD plus oxidoreductase CoA mehtylpropanoylating (EC 1.2.1.25), encoded by unknown gene.

L-isoleucine degradation I
- 3MOP + CoA + NAD => CO2 + NADH + 2-Methylbutyryl-CoA in the cytosol_0. S 3 methyl 2 oxopentanoate NAD plus 2 oxidoreductase CoA methylbutanoylating (EC 1.2.1.-, 1.2.1.25), encoded by unknown gene.

superpathway of phospholipid biosynthesis I (bacteria)
- strcoa + Glycerol-3-phosphate => 1-octadecanoyl-sn-glycerol 3-phosphate + CoA in the cytosol_0. acyl CoA sn glycerol 3 phosphate 1 O acyltransferase (EC 2.3.1.15), encoded by unknown gene.